Nucleotide Metabolism in an organism or community that the file does not name
Subsystem of SRR9205930.asm1 (Gibbons-Lab/2021_microbiome_course_data), a genome-scale metabolic model of an organism or community that the file does not name. It holds 46 reactions and 18 genes.
The model file names no subsystems; reactions are grouped by the subsystem or pathway that their identifiers have in BiGG, VMH, KEGG or MetaCyc, so a group may be only a fragment of its pathway.

1. Adenylate kinase (Inorganic triphosphate) (ADK2), EC 2.7.4.3
   AMP + Inorganic triphosphate <=> ADP + Diphosphate  (cytosol)
   Genes: k141_52_271

2. Adenylate kinase (Inorganic triphosphate) (ADK2_1)
   AMP + Inorganic triphosphate <=> ADP + Diphosphate  (cytosol)
   Genes: k141_52_271

3. NCAIR synthetase and NCAIR mutase (AIRC4)
   5-amino-1-(5-phospho-D-ribosyl)imidazole + ATP + Bicarbonate => 5-amino-1-(5-phospho-D-ribosyl)imidazole-4-carboxylate + ADP + H+ + Phosphate  (cytosol)
   Genes: k141_21_21 and k141_21_22

4. Aspartate carbamoyltransferase (ASPCT_2)
   L-Aspartate + Carbamoyl phosphate => N-Carbamoyl-L-aspartate + H+ + Phosphate  (cytosol)
   Genes: k141_21_36

5. DTTP cytidine 5'-phosphotransferase (CDDTPP)
   Cytidine + DTTP <=> CMP + DTDP + H+  (cytosol)
   Genes: k141_33_32

6. CMP deaminase (CMPDAi), EC 3.5.4.12
   CMP + H2O + H+ => Ammonium + UMP  (cytosol)
   Genes: k141_62_117

7. CTP synthase  NH3 (CTPS1), EC 6.3.4.2
   ATP + Ammonium + UTP => ADP + CTP + 2 H+ + Phosphate  (cytosol)
   Genes: k141_8_67

8. Cytidine kinase (ATP) (CYTDK1_1)
   ATP + Cytidine => ADP + CMP + H+  (cytosol)
   Genes: k141_33_32

9. Cytidine kinase (GTP) (CYTDK2_1)
   Cytidine + GTP => CMP + GDP + H+  (cytosol)
   Genes: k141_33_32

10. Cytidylate kinase (dCMP,dGTP) (CYTK11_1)
   Cytidine + DGTP <=> CMP + DGDP + H+  (cytosol)
   Genes: k141_33_32

11. DATP cytidine 5'-phosphotransferase (DACTPP)
   Cytidine + DATP => CMP + DADP + H+  (cytosol)
   Genes: k141_33_32

12. Deoxyadenosine kinase (DADNK_1)
   ATP + Deoxyadenosine => ADP + DAMP + H+  (cytosol)
   Genes: k141_8_38

13. DATP uridine 5'-phosphotransferase (DAUPP)
   DATP + Uridine => DADP + UMP + H+  (cytosol)
   Genes: k141_33_32

14. DCTP cytidine 5'-phosphotransferase (DCPP)
   Cytidine + DCTP => CMP + DCDP + H+  (cytosol)
   Genes: k141_33_32

15. ATP deoxyguanosine 5'-phosphotransferase (DGNSK_1)
   ATP + Deoxyguanosine => ADP + DGMP + H+  (cytosol)
   Genes: k141_8_38

16. DGTP uridine 5'-phosphotransferase (DGUPP)
   DGTP + Uridine => DGDP + UMP + H+  (cytosol)
   Genes: k141_33_32

17. Dihydoorotic acid dehydrogenase NAD (DHORD6)
   (S)-Dihydroorotate + Nicotinamide adenine dinucleotide => H+ + Nicotinamide adenine dinucleotide - reduced + Orotate  (cytosol)
   Genes: k141_21_183 or (k141_21_41 and k141_21_42)

18. DTTP uridine 5'-phosphotransferase (DTUPP)
   DTTP + Uridine => DTDP + UMP + H+  (cytosol)
   Genes: k141_33_32

19. DUTP cytidine 5'-phosphotransferase (DUCYTP)
   Cytidine + DUTP => CMP + DUDP + H+  (cytosol)
   Genes: k141_33_32

20. DUTP uridine 5'-phosphotransferase (DUUPP)
   DUTP + Uridine => DUDP + UMP + H+  (cytosol)
   Genes: k141_33_32

21. Glutamyl-tRNA synthetase (GLUTRS_3)
   ATP + L-Glutamate + TRNA (Glu) => AMP + L-Glutamyl-tRNA(Glu) + Diphosphate  (cytosol)
   Genes: k141_62_4

22. 5-Methylcytosine aminohydrolase (MCSNAH), EC 3.5.4.1
   5-Methylcytosine + H2O + H+ => Ammonium + Thymine  (cytosol)
   Genes: k141_53_35

23. Nucleoside triphosphate pyrophosphorylase (ditp) (NTPP10_1)
   DITP(4-) + H2O => DIMP C10H12N4O7P + Diphosphate + H+  (cytosol)
   Genes: k141_29_89

24. Nucleoside triphosphate pyrophosphorylase (xtp) (NTPP11_1)
   H2O + XTP => Diphosphate + Xanthosine 5'-phosphate + H+  (cytosol)
   Genes: k141_29_89

25. Nucleoside triphosphate pyrophosphorylase (dgtp) (NTPP1_1)
   DGTP + H2O => DGMP + Diphosphate + H+  (cytosol)
   Genes: k141_29_89

26. Nucleoside triphosphate pyrophosphorylase (gtp) (NTPP2_1)
   GTP + H2O => GMP + Diphosphate + H+  (cytosol)
   Genes: k141_29_89

27. Nucleoside triphosphate pyrophosphorylase (utp) (NTPP8_1)
   H2O + UTP => Diphosphate + UMP + H+  (cytosol)
   Genes: k141_29_89

28. Nucleoside triphosphate pyrophosphorylase (itp) (NTPP9_1)
   H2O + ITP => IMP + Diphosphate + H+  (cytosol)
   Genes: k141_29_89

29. Purine-nucleoside phosphorylase (Adenosine) (PUNP1_1)
   Adenosine + Phosphate <=> Adenine + Alpha-D-Ribose 1-phosphate  (cytosol)
   Genes: k141_60_23

30. Purine-nucleoside phosphorylase (Deoxyadenosine) (PUNP2_1)
   Deoxyadenosine + Phosphate <=> 2-Deoxy-D-ribose 1-phosphate + Adenine  (cytosol)
   Genes: k141_60_23

31. Deoxyuridine phosphorylase (DURIPP_1)
   Deoxyuridine + Phosphate <=> 2-Deoxy-D-ribose 1-phosphate + Uracil  (cytosol)
   Genes: k141_60_23

32. Purine-nucleoside phosphorylase (Deoxyguanosine) (PUNP4_1)
   Deoxyguanosine + Phosphate <=> 2-Deoxy-D-ribose 1-phosphate + Guanine  (cytosol)
   Genes: k141_60_23

33. Purine-nucleoside phosphorylase (Deoxyinosine) (PUNP6_1)
   Deoxyinosine + Phosphate <=> 2-Deoxy-D-ribose 1-phosphate + Hypoxanthine  (cytosol)
   Genes: k141_60_23

34. Purine-nucleoside phosphorylase (Inosine) (PUNP5_1)
   Inosine + Phosphate <=> Hypoxanthine + Alpha-D-Ribose 1-phosphate  (cytosol)
   Genes: k141_60_23

35. Purine-nucleoside phosphorylase (Xanthosine) (PUNP7_1)
   Phosphate + Xanthosine <=> Alpha-D-Ribose 1-phosphate + Xanthine  (cytosol)
   Genes: k141_60_23

36. Purine-nucleoside phosphorylase (Guanosine) (PUNP3_1)
   Guanosine + Phosphate => Guanine + Alpha-D-Ribose 1-phosphate  (cytosol)
   Genes: k141_60_23

37. Thymidine kinase (ATP:thymidine) (TMDK1_1)
   ATP + Thymidine => ADP + DTMP + H+  (cytosol)
   Genes: k141_42_98

38. UTP cytidine 5'-phosphotransferase (UCPP)
   Cytidine + UTP => CMP + UDP + H+  (cytosol)
   Genes: k141_33_32

39. DCTP uridine 5'-phosphotransferase (UDCTPP)
   DCTP + Uridine => DCDP + UMP + H+  (cytosol)
   Genes: k141_33_32

40. UTP uridine 5'-phosphotransferase (UDUPP)
   Uridine + UTP => UDP + UMP + H+  (cytosol)
   Genes: k141_33_32

41. Uridine kinase (ATP:Uridine) (URIK1_1)
   ATP + Uridine => ADP + UMP + H+  (cytosol)
   Genes: k141_33_32

42. Uridine kinase (GTP:Uridine) (URIK2_1)
   GTP + Uridine => GDP + UMP + H+  (cytosol)
   Genes: k141_33_32

43. Uridine kinase (ITP:Uridine) (URIK3_1)
   ITP + Uridine => IDP + UMP + H+  (cytosol)
   Genes: k141_33_32

44. ITP cytidine 5'-phosphotransferase (UUPP)
   Cytidine + ITP => CMP + IDP + H+  (cytosol)
   Genes: k141_42_43

45. Deoxyuridine kinase (ATP:Deoxyuridine) (DURIK1_1)
   ATP + Deoxyuridine => ADP + DUMP + H+  (cytosol)
   Genes: k141_42_98

46. 5'-nucleotidase (dUMP) (NTD1_1)
   DUMP + H2O => Deoxyuridine + Phosphate  (cytosol)
   Genes: k141_42_98 or k141_52_264